Pathway: Metabolic pathways - Lysobacter capsici (part 7 of 8)
KEGG pathway lcp01100
Organism: Lysobacter capsici (Prokaryotes > Bacteria > other Gammaproteobacteria > Lysobacter)
Projected from a reference pathway through KEGG orthologs, so not all of it need apply to this organism.

[Further reactions]
  Chitobiose <=> N-Acetyl-D-glucosamine. Chitobiose + H2O <=> 2 N-Acetyl-D-glucosamine (R00022, EC 3.2.1.52). Catalysed by beta-N-acetylhexosaminidase: nagZ (LC55x_3422); hexosaminidase: LC55x_0185, LC55x_2494.
  Uroporphyrinogen I <=> Coproporphyrinogen I. Uroporphyrinogen I <=> Coproporphyrinogen I + 4 CO2 (R04972, EC 4.1.1.37). Catalysed by uroporphyrinogen decarboxylase: hemE.
  Heme <=> Heme O. Heme + H2O + trans,trans-Farnesyl diphosphate <=> Heme O + Diphosphate (R07411, EC 2.5.1.141). Catalysed by heme o synthase: cyoE (LC55x_0489).
  Heme O <=> Heme A. Heme O + H2O + 2 Acceptor <=> Heme A + 2 Reduced acceptor (R07412, EC 1.17.99.9). Catalysed by heme a synthase: LC55x_0488.
  Hydroxyproline <=> L-1-Pyrroline-3-hydroxy-5-carboxylate. Hydroxyproline + NAD+ <=> L-1-Pyrroline-3-hydroxy-5-carboxylate + NADH + H+ (R03291, EC 1.5.1.2). Catalysed by pyrroline-5-carboxylate reductase: proC.
  Hydroxyproline <=> L-1-Pyrroline-3-hydroxy-5-carboxylate. Hydroxyproline + NADP+ <=> L-1-Pyrroline-3-hydroxy-5-carboxylate + NADPH + H+ (R03293, EC 1.5.1.2). Catalysed by pyrroline-5-carboxylate reductase: proC.
  alpha-D-Ribose 1-phosphate <=> D-Ribose 5-phosphate (R01057, EC 5.4.2.2). Catalysed by phosphoglucomutase: pgm; phosphomannomutase / phosphoglucomutase: LC55x_0435.
  UMP <=> UTP. UTP + H2O <=> UMP + Diphosphate (R00662, EC 3.6.1.9, 3.6.1.-). Catalysed by nucleoside triphosphate diphosphatase: mazG; nucleoside triphosphate pyrophosphatase: maf; UTP pyrophosphatase: LC55x_3100.
  UMP <=> Uridine. UMP + H2O <=> Uridine + Orthophosphate (R00963, EC 3.1.3.5, 3.1.3.-). Catalysed by 5'-nucleotidase: LC55x_2813; 5'/3'-nucleotidase: surE; pyrimidine 5'-nucleotidase: LC55x_4968.
  UMP <=> Uracil. UMP + Diphosphate <=> Uracil + 5-Phospho-alpha-D-ribose 1-diphosphate (R00966, EC 2.4.2.9). Catalysed by uracil phosphoribosyltransferase: upp (LC55x_1714).
  UMP <=> Uracil. UMP + H2O <=> Uracil + D-Ribose 5-phosphate (R12955, EC 3.2.2.10). Catalysed by pyrimidine/purine-5'-nucleotide nucleosidase: LC55x_1626.
  Riboflavin <=> FMN. FMN + H2O <=> Riboflavin + Orthophosphate (R00548, EC 3.1.3.102). Catalysed by FMN hydrolase / 5-amino-6-(5-phospho-D-ribitylamino)uracil phosphatase: LC55x_4608.
  Thiamin diphosphate <=> Thiamin monophosphate. Thiamin diphosphate + H2O <=> Thiamin monophosphate + Orthophosphate (R00615, EC 3.6.1.-). Catalysed by ribosome biogenesis GTPase / thiamine phosphate phosphatase: rsgA.
  Thiamin diphosphate <=> Thiamin triphosphate. Thiamin diphosphate + ADP <=> Thiamin triphosphate + AMP (R11319, EC 2.7.4.3). Catalysed by adenylate kinase: adk.
  1-Phosphatidyl-D-myo-inositol <=> Inositol 1-phosphate. 1-Phosphatidyl-D-myo-inositol + H2O <=> Inositol 1-phosphate + 1,2-Diacyl-sn-glycerol (R03332, EC 3.1.4.3). Catalysed by phospholipase C: LC55x_3249, LC55x_3609.
  Inositol 1-phosphate <=> myo-Inositol. Inositol 1-phosphate + H2O <=> myo-Inositol + Orthophosphate (R01185, EC 3.1.3.25). Catalysed by myo-inositol-1(or 4)-monophosphatase: LC55x_1730.
  myo-Inositol <=> 2,4,6/3,5-Pentahydroxycyclohexanone. myo-Inositol + NAD+ <=> 2,4,6/3,5-Pentahydroxycyclohexanone + NADH + H+ (R01183, EC 1.1.1.18). Catalysed by myo-inositol 2-dehydrogenase / D-chiro-inositol 1-dehydrogenase: idhA (LC55x_2908), LC55x_2909.
  2,4,6/3,5-Pentahydroxycyclohexanone <=> 3D-3,5/4-Trihydroxycyclohexane-1,2-dione. 2,4,6/3,5-Pentahydroxycyclohexanone <=> 3D-3,5/4-Trihydroxycyclohexane-1,2-dione + H2O (R02782, EC 4.2.1.44). Catalysed by inosose dehydratase: LC55x_2901.
  3D-3,5/4-Trihydroxycyclohexane-1,2-dione <=> 5-Deoxy-D-glucuronate. 3D-3,5/4-Trihydroxycyclohexane-1,2-dione + H2O <=> 5-Deoxy-D-glucuronate (R08603, EC 3.7.1.22). Catalysed by 3D-(3,5/4)-trihydroxycyclohexane-1,2-dione acylhydrolase (decyclizing): LC55x_2902.
  5-Deoxy-D-glucuronate <=> 2-Deoxy-5-keto-D-gluconic acid (R08503, EC 5.3.1.30). Catalysed by 5-deoxy-glucuronate isomerase: LC55x_2900.
  Triacylated phosphatidyl-myo-inositol monomannoside <=> Triacylated phosphatidyl-myo-inositol dimannoside. GDP-D-mannose + Triacylated phosphatidyl-myo-inositol monomannoside <=> GDP + Triacylated phosphatidyl-myo-inositol dimannoside (R12041, EC 2.4.1.346). Catalysed by phosphatidyl-myo-inositol dimannoside synthase: LC55x_3618.
  Phosphatidyl-myo-inositol monomannoside <=> Phosphatidyl-myo-inositol dimannoside. GDP-D-mannose + Phosphatidyl-myo-inositol monomannoside <=> GDP + Phosphatidyl-myo-inositol dimannoside (R12040, EC 2.4.1.346). Catalysed by phosphatidyl-myo-inositol dimannoside synthase: LC55x_3618.
  Menaquinone <=> Menaquinol. Menaquinone + H+ + NADH <=> Menaquinol + NAD+ (R02964, EC 1.6.5.2). Catalysed by NAD(P)H dehydrogenase (quinone): LC55x_0282, LC55x_5621; NAD(P)H dehydrogenase (quinone): wrbA (LC55x_1210), wrbA (LC55x_3996).
  4-Hydroxybenzoate <=> 3,4-Dihydroxybenzoate. 4-Hydroxybenzoate + Oxygen + NADPH + H+ <=> 3,4-Dihydroxybenzoate + NADP+ + H2O (R01298, EC 1.14.13.2). Catalysed by p-hydroxybenzoate 3-monooxygenase: pobA (LC55x_1060).
  2-Polyprenyl-6-methoxyphenol <=> 2-Polyprenyl-6-methoxy-1,4-benzoquinone. 2-Polyprenyl-6-methoxyphenol + Oxygen <=> 2-Polyprenyl-6-methoxy-1,4-benzoquinone + H2O (R08773, EC 1.14.13.-). Catalysed by 2-octaprenyl-6-methoxyphenol hydroxylase: LC55x_4086.
  2-Polyprenyl-6-methoxy-1,4-benzoquinone <=> 2-Polyprenyl-3-methyl-6-methoxy-1,4-benzoquinone. 2-Polyprenyl-6-methoxy-1,4-benzoquinone + S-Adenosyl-L-methionine <=> 2-Polyprenyl-3-methyl-6-methoxy-1,4-benzoquinone + S-Adenosyl-L-homocysteine (R08774). Catalysed by demethylmenaquinone methyltransferase / 2-methoxy-6-polyprenyl-1,4-benzoquinol methylase: ubiE.
  2-Polyprenyl-3-methyl-6-methoxy-1,4-benzoquinone <=> 2-Polyprenyl-3-methyl-5-hydroxy-6-methoxy-1,4-benzoquinone. 2-Polyprenyl-3-methyl-6-methoxy-1,4-benzoquinone + Reduced acceptor + Oxygen <=> 2-Polyprenyl-3-methyl-5-hydroxy-6-methoxy-1,4-benzoquinone + Acceptor + H2O (R08775, EC 1.14.13.-). Catalysed by 3-demethoxyubiquinol 3-hydroxylase: LC55x_4085; 3-demethoxyubiquinol 3-hydroxylase: LC55x_4401.
  Links Ubiquinol and Ubiquinone. 2 Ubiquinol + Oxygen + 4 H+ <=> 2 Ubiquinone + 2 H2O + 4 H+ (R11325, EC 7.1.1.7). Catalysed by cytochrome bd ubiquinol oxidase subunit I: cydA (LC55x_1497), LC55x_5040; cytochrome bd ubiquinol oxidase subunit II: cydB (LC55x_1498), cydB (LC55x_5038).
  Links Ubiquinol and Ubiquinone. 2 Ubiquinol + Oxygen + 8 H+ <=> 2 Ubiquinone + 2 H2O + 8 H+ (R11335, EC 7.1.1.3). Catalysed by cytochrome o ubiquinol oxidase subunit II: cyoA (LC55x_2629); cytochrome o ubiquinol oxidase subunit I: cyoB (LC55x_2628).
  meso-2,6-Diaminoheptanedioate <=> UDP-N-acetylmuramoyl-L-alanyl-gamma-D-glutamyl-meso-2,6-diaminopimelate. ATP + UDP-N-acetylmuramoyl-L-alanyl-D-glutamate + meso-2,6-Diaminoheptanedioate <=> ADP + Orthophosphate + UDP-N-acetylmuramoyl-L-alanyl-gamma-D-glutamyl-meso-2,6-diaminopimelate (R02788, EC 6.3.2.13). Catalysed by UDP-N-acetylmuramoyl-L-alanyl-D-glutamate--2,6-diaminopimelate ligase: murE (LC55x_4275).
  UDP-N-acetylmuramoyl-L-alanyl-gamma-D-glutamyl-meso-2,6-diaminopimelate <=> UDP-N-acetylmuramoyl-L-alanyl-D-glutamyl-6-carboxy-L-lysyl-D-alanyl-D-alanine. ATP + UDP-N-acetylmuramoyl-L-alanyl-gamma-D-glutamyl-meso-2,6-diaminopimelate + D-Alanyl-D-alanine <=> ADP + Orthophosphate + UDP-N-acetylmuramoyl-L-alanyl-D-glutamyl-6-carboxy-L-lysyl-D-alanyl-D-alanine (R04617, EC 6.3.2.10). Catalysed by UDP-N-acetylmuramoyl-tripeptide--D-alanyl-D-alanine ligase: LC55x_4274.
  UDP-N-acetylmuramoyl-L-alanyl-D-glutamyl-6-carboxy-L-lysyl-D-alanyl-D-alanine <=> Undecaprenyl-diphospho-N-acetylmuramoyl-L-alanyl-D-glutamyl-meso-2,6-diaminopimeloyl-D-alanyl-D-alanine. UDP-N-acetylmuramoyl-L-alanyl-D-glutamyl-6-carboxy-L-lysyl-D-alanyl-D-alanine + di-trans,poly-cis-Undecaprenyl phosphate <=> UMP + Undecaprenyl-diphospho-N-acetylmuramoyl-L-alanyl-D-glutamyl-meso-2,6-diaminopimeloyl-D-alanyl-D-alanine (R05630, EC 2.7.8.13). Catalysed by phospho-N-acetylmuramoyl-pentapeptide-transferase: mraY (LC55x_4273).
  Undecaprenyl-diphospho-N-acetylmuramoyl-L-alanyl-D-glutamyl-meso-2,6-diaminopimeloyl-D-alanyl-D-alanine <=> Undecaprenyl-diphospho-N-acetylmuramoyl-(N-acetylglucosamine)-L-alanyl-D-glutamyl-meso-2,6-diaminopimeloyl-D-alanyl-D-alanine. Undecaprenyl-diphospho-N-acetylmuramoyl-L-alanyl-D-glutamyl-meso-2,6-diaminopimeloyl-D-alanyl-D-alanine + UDP-N-acetyl-alpha-D-glucosamine <=> Undecaprenyl-diphospho-N-acetylmuramoyl-(N-acetylglucosamine)-L-alanyl-D-glutamyl-meso-2,6-diaminopimeloyl-D-alanyl-D-alanine + UDP (R05032, EC 2.4.1.227). Catalysed by UDP-N-acetylglucosamine--N-acetylmuramyl-(pentapeptide) pyrophosphoryl-undecaprenol N-acetylglucosamine transferase: murG (LC55x_4271).
  UDP-glucose <=> D-Glucose 1-phosphate. UDP-glucose + H2O <=> UMP + D-Glucose 1-phosphate (R00287, EC 3.6.1.9). Catalysed by nucleoside triphosphate diphosphatase: mazG.
  Sucrose <=> D-Glucose + D-Fructose. Sucrose + H2O <=> D-Fructose + D-Glucose (R00801, EC 3.2.1.20). Catalysed by alpha-glucosidase: LC55x_0529, LC55x_1552.
  alpha,alpha-Trehalose <=> D-Glucose. alpha,alpha-Trehalose + Orthophosphate <=> D-Glucose + beta-D-Glucose 1-phosphate (R02727, EC 2.4.1.64). Catalysed by alpha,alpha-trehalose phosphorylase: pgmB (LC55x_2923).
  Cellobiose <=> D-Glucose. Cellobiose + H2O <=> 2 D-Glucose (R00306, EC 3.2.1.21). Catalysed by beta-glucosidase: exoP; beta-glucosidase: LC55x_2933.
  Cellulose <=> Cellodextrin. Cellulose + H2O <=> Cellulose + Cellodextrin (R11307, EC 3.2.1.4). Catalysed by endoglucanase: celA1 (LC55x_4173), LC55x_4851.
  Cellodextrin <=> Cellobiose. Cellodextrin + (n-2) H2O <=> (n-2) D-Glucose + Cellobiose (R02887, EC 3.2.1.21). Catalysed by beta-glucosidase: exoP; beta-glucosidase: LC55x_2933.
  Cellodextrin <=> Cellobiose (R11308, EC 3.2.1.4). Catalysed by endoglucanase: celA1, LC55x_4851.
  beta-D-Glucoside <=> D-Glucose. beta-D-Glucoside + H2O <=> D-Glucose + ROH (R03527, EC 3.2.1.21). Catalysed by beta-glucosidase: exoP; beta-glucosidase: LC55x_2933.
  L-Arabinono-1,4-lactone <=> L-Arabinonate. L-Arabinono-1,4-lactone + H2O <=> L-Arabinonate (R02526, EC 3.1.1.15). Catalysed by L-arabinonolactonase: LC55x_2853.
  O-Succinyl-L-homoserine <=> 2-Oxobutanoate. O-Succinyl-L-homoserine + H2O <=> 2-Oxobutanoate + Succinate + Ammonia (R00999, EC 2.5.1.48). Catalysed by cystathionine gamma-synthase: metB.
  O-Succinyl-L-homoserine <=> L-Homocysteine. O-Succinyl-L-homoserine + Hydrogen sulfide <=> L-Homocysteine + Succinate (R01288, EC 2.5.1.48). Catalysed by cystathionine gamma-synthase: metB.
  (Indol-3-yl)acetamide <=> Indole-3-acetate. (Indol-3-yl)acetamide + H2O <=> Indole-3-acetate + Ammonia (R03096, EC 3.5.1.4). Catalysed by amidase: pam, LC55x_5539.
  L-Formylkynurenine <=> Formylanthranilate. L-Formylkynurenine + H2O <=> Formylanthranilate + L-Alanine (R03936, EC 3.7.1.3). Catalysed by kynureninase: kynU.
  Anthranilate <=> L-Kynurenine. L-Kynurenine + H2O <=> Anthranilate + L-Alanine (R00987, EC 3.7.1.3). Catalysed by kynureninase: kynU.
  3-Hydroxyanthranilate <=> Cinnavalininate. 2 3-Hydroxyanthranilate + 4 Oxygen <=> Cinnavalininate + 2 Superoxide + 2 Hydrogen peroxide + 2 H+ (R02670, EC 1.11.1.21, 1.11.1.6). Catalysed by catalase: LC55x_0134, katB (LC55x_4341), LC55x_5598; catalase-peroxidase: katG.
  Nicotinate D-ribonucleotide <=> Deamino-NAD+. Deamino-NAD+ + H2O <=> AMP + Nicotinate D-ribonucleotide (R03004, EC 3.6.1.22, 3.6.1.9). Catalysed by NAD+ diphosphatase: nudC (LC55x_0839); nucleoside triphosphate diphosphatase: mazG.
  Nicotinate D-ribonucleotide <=> Nicotinate D-ribonucleoside. Nicotinate D-ribonucleotide + H2O <=> Nicotinate D-ribonucleoside + Orthophosphate (R03346, EC 3.1.3.5). Catalysed by 5'-nucleotidase: LC55x_2813; 5'/3'-nucleotidase: surE.
  NAD+ <=> NADP+. ATP + NAD+ <=> ADP + NADP+ (R00104, EC 2.7.1.23). Catalysed by NAD+ kinase: LC55x_2816.
  NAD+ <=> Nicotinamide. NAD+ + Histone N6-acetyl-L-lysine + H2O <=> Nicotinamide + Histone-L-lysine + O-Acetyl-ADP-ribose + H+ (R10633, EC 2.3.1.286). Catalysed by NAD-dependent protein deacetylase/lipoamidase: LC55x_4529.
  NAD+ <=> Nicotinamide. NAD+ + Protein N6-acetyl-L-lysine + H2O <=> Nicotinamide + Protein lysine + O-Acetyl-ADP-ribose + H+ (R10634, EC 2.3.1.286). Catalysed by NAD-dependent protein deacetylase/lipoamidase: LC55x_4529.
  NAD+ <=> NADP+. NADPH + NAD+ + H+ <=> NADP+ + NADH + H+ (R13176, EC 7.1.1.1). Catalysed by proton-translocating NAD(P)+ transhydrogenase subunit alpha: LC55x_4043, LC55x_4048; proton-translocating NAD(P)+ transhydrogenase subunit beta: pntB (LC55x_4042).
  dGDP <=> dGTP. dGTP + Pyruvate <=> dGDP + Phosphoenolpyruvate (R01858, EC 2.7.1.40). Catalysed by pyruvate kinase: pyk.
  dGDP <=> dGMP. ATP + dGMP <=> ADP + dGDP (R02090, EC 2.7.4.8). Catalysed by guanylate kinase: gmk.
  dCDP <=> dCMP. ATP + dCMP <=> ADP + dCDP (R01665, EC 2.7.4.25). Catalysed by CMP/dCMP kinase: cmk.
  4-Methyl-2-oxopentanoate <=> L-Leucine. L-Leucine + H2O + NAD+ <=> 4-Methyl-2-oxopentanoate + Ammonia + NADH + H+ (R01088, EC 1.4.1.9). Catalysed by leucine dehydrogenase: ldh.
  Links Enzyme N6-(lipoyl)lysine + 4-Methyl-2-oxopentanoate and [Dihydrolipoyllysine-residue (2-methylpropanoyl)transferase] S-(3-methylbutanoyl)dihydrolipoyllysine. 4-Methyl-2-oxopentanoate + Enzyme N6-(lipoyl)lysine <=> [Dihydrolipoyllysine-residue (2-methylpropanoyl)transferase] S-(3-methylbutanoyl)dihydrolipoyllysine + CO2 (R01702, EC 1.2.4.4). Catalysed by 2-oxoisovalerate dehydrogenase E1 component subunit alpha: pdhA; 2-oxoisovalerate dehydrogenase E1 component subunit beta: LC55x_4445; 2-oxoisovalerate dehydrogenase E1 component: LC55x_2167.
  L-Alanine <=> Pyruvate. L-Alanine + NAD+ + H2O <=> Pyruvate + Ammonia + NADH + H+ (R00396, EC 1.4.1.1). Catalysed by alanine dehydrogenase: ald (LC55x_2531).
  L-Alanine <=> D-Alanine (R00401, EC 5.1.1.1). Catalysed by alanine racemase: alr (LC55x_2755).
  4-Guanidinobutanamide <=> 4-Guanidinobutanoate. 4-Guanidinobutanamide + H2O <=> 4-Guanidinobutanoate + Ammonia (R03180, EC 3.5.1.4). Catalysed by amidase: pam, LC55x_5539.
  L-Arginine <=> D-Arginine (R00567, EC 5.1.1.10). Catalysed by amino-acid racemase: LC55x_0075.
  Indole <=> L-Tryptophan. L-Serine + Indole <=> L-Tryptophan + H2O (R00674, EC 4.2.1.20). Catalysed by tryptophan synthase alpha chain: trpA; tryptophan synthase beta chain: trpB.
  Pyridoxal phosphate <=> Pyridoxamine phosphate. Pyridoxamine phosphate + H2O + Oxygen <=> Pyridoxal phosphate + Ammonia + Hydrogen peroxide (R00277, EC 1.4.3.5). Catalysed by pyridoxamine 5'-phosphate oxidase: pdxH.
  D-Glucono-1,5-lactone <=> D-Glucose. D-Glucose + Quinone <=> D-Glucono-1,5-lactone + Hydroquinone (R00305, EC 1.1.5.9). Catalysed by glucose dehydrogenase: LC55x_0563.
  2-Dehydro-3-deoxy-D-gluconate <=> (4S)-4,6-Dihydroxy-2,5-dioxohexanoate. 2-Dehydro-3-deoxy-D-gluconate + NAD+ <=> (4S)-4,6-Dihydroxy-2,5-dioxohexanoate + NADH + H+ (R01542, EC 1.1.1.127). Catalysed by 2-dehydro-3-deoxy-D-gluconate 5-dehydrogenase: kduD (LC55x_1522).
  O-Phospho-L-serine <=> L-Cysteine. O-Phospho-L-serine + Hydrogen sulfide <=> L-Cysteine + Orthophosphate (R07274, EC 2.5.1.47). Catalysed by cysteine synthase: cysK.
  Thymine <=> Thymidine. Thymidine + Orthophosphate <=> Thymine + 2-Deoxy-D-ribose 1-phosphate (R01570, EC 2.4.2.4). Catalysed by thymidine phosphorylase: LC55x_5381.
  Thymidine <=> dTMP. ATP + Thymidine <=> ADP + dTMP (R01567, EC 2.7.1.21). Catalysed by thymidine kinase: LC55x_5218.
  dTTP <=> dTMP. dTTP + H2O <=> dTMP + Diphosphate (R11323, EC 3.6.1.9, 3.6.1.-). Catalysed by nucleoside triphosphate diphosphatase: mazG; nucleoside triphosphate pyrophosphatase: maf.
  dTMP <=> Thymine. dTMP + H2O <=> Thymine + 2-Deoxy-D-ribose 1-phosphate (R12956, EC 3.2.2.10). Catalysed by pyrimidine/purine-5'-nucleotide nucleosidase: LC55x_1626.
  Thymidine <=> dTMP. dTMP + H2O <=> Thymidine + Orthophosphate (R01569, EC 3.1.3.5, 3.1.3.-). Catalysed by 5'-nucleotidase: LC55x_2813; 5'/3'-nucleotidase: surE; pyrimidine 5'-nucleotidase: LC55x_4968.
  7,8-Diaminononanoate <=> 8-Amino-7-(carboxyamino)nonanoate. 7,8-Diaminononanoate + CO2 <=> 8-Amino-7-(carboxyamino)nonanoate (R12933, EC 6.3.3.3). Catalysed by dethiobiotin synthetase: bioD.
  3-Hydroxypimeloyl-CoA <=> 3-Oxopimeloyl-CoA. 3-Hydroxypimeloyl-CoA + NAD+ <=> 3-Oxopimeloyl-CoA + NADH + H+ (R05305, EC 1.1.1.35). Catalysed by 3-hydroxyacyl-CoA dehydrogenase / enoyl-CoA hydratase / 3-hydroxybutyryl-CoA epimerase: LC55x_3439; 3-hydroxyacyl-CoA dehydrogenase: LC55x_2330.
  3-Oxopimeloyl-CoA <=> Glutaryl-CoA. 3-Oxopimeloyl-CoA + CoA <=> Glutaryl-CoA + Acetyl-CoA (R05586, EC 2.3.1.16). Catalysed by acetyl-CoA acyltransferase: LC55x_2329.
  Biotin <=> Biotinyl-5'-AMP. ATP + Biotin <=> Diphosphate + Biotinyl-5'-AMP (R01074, EC 6.3.4.15). Catalysed by BirA family transcriptional regulator, biotin operon repressor / biotin---[acetyl-CoA-carboxylase] ligase: LC55x_4464.
  Biotinyl-5'-AMP <=> Holo-[carboxylase]. Biotinyl-5'-AMP + Apo-[carboxylase] <=> AMP + Holo-[carboxylase] (R05145, EC 6.3.4.15). Catalysed by BirA family transcriptional regulator, biotin operon repressor / biotin---[acetyl-CoA-carboxylase] ligase: LC55x_4464.
  HCO3- <=> CO2. HCO3- + H+ <=> CO2 + H2O (R10092, EC 4.2.1.1). Catalysed by carbonic anhydrase: LC55x_2795; carbonic anhydrase: LC55x_3190.
  Maltose <=> D-Glucose. Maltose + H2O <=> 2 D-Glucose (R00028, EC 3.2.1.20). Catalysed by alpha-glucosidase: LC55x_0529, LC55x_1552.
  S-Adenosyl-L-homocysteine <=> S-Inosyl-L-homocysteine. S-Adenosyl-L-homocysteine + H2O <=> S-Inosyl-L-homocysteine + Ammonia (R00193, EC 3.5.4.28). Catalysed by 5-methylthioadenosine/S-adenosylhomocysteine deaminase: LC55x_3328.
  7,8-Dihydrobiopterin <=> Biopterin. 7,8-Dihydrobiopterin + NADP+ <=> Biopterin + NADPH + H+ (R12644, EC 1.5.1.33). Catalysed by pteridine reductase: LC55x_2229.
  Tetrahydrobiopterin <=> Biopterin. Tetrahydrobiopterin + 2 NADP+ <=> Biopterin + 2 NADPH + 2 H+ (R01812, EC 1.5.1.33). Catalysed by pteridine reductase: LC55x_2229.
  Tetrahydrobiopterin <=> 4a-Hydroxytetrahydrobiopterin. L-Phenylalanine + Tetrahydrobiopterin + Oxygen <=> L-Tyrosine + 4a-Hydroxytetrahydrobiopterin (R07211, EC 1.14.16.1). Catalysed by phenylalanine-4-hydroxylase: phhA.
  4a-Hydroxytetrahydrobiopterin <=> Dihydrobiopterin. 4a-Hydroxytetrahydrobiopterin <=> Dihydrobiopterin + H2O (R04734, EC 4.2.1.96). Catalysed by 4a-hydroxytetrahydrobiopterin dehydratase: LC55x_2292.
  Tetrahydrobiopterin <=> 7,8-Dihydrobiopterin. Tetrahydrobiopterin + NADP+ <=> 7,8-Dihydrobiopterin + NADPH + H+ (R11765, EC 1.5.1.3, 1.5.1.33). Catalysed by dihydrofolate reductase: dhfrIII; pteridine reductase: LC55x_2229.
  Naringenin <=> Naringenin 7-O-beta-D-glucoside. Naringenin 7-O-beta-D-glucoside + H2O <=> Naringenin + beta-D-Glucose (R13081, EC 3.2.1.21). Catalysed by beta-glucosidase: exoP; beta-glucosidase: LC55x_2933.
  (S)-4-Hydroxymandelonitrile <=> Dhurrin. Dhurrin + H2O <=> (S)-4-Hydroxymandelonitrile + beta-D-Glucose (R10035, EC 3.2.1.21). Catalysed by beta-glucosidase: exoP; beta-glucosidase: LC55x_2933.
  Sphinganine 1-phosphate <=> Ethanolamine phosphate. Sphinganine 1-phosphate <=> Ethanolamine phosphate + Hexadecanal (R02464, EC 4.1.2.27). Catalysed by sphinganine-1-phosphate aldolase: LC55x_2632.
  S-(Hydroxymethyl)glutathione <=> S-Formylglutathione. S-(Hydroxymethyl)glutathione + NAD+ <=> S-Formylglutathione + NADH + H+ (R06983, EC 1.1.1.284). Catalysed by S-(hydroxymethyl)glutathione dehydrogenase / alcohol dehydrogenase: LC55x_0547.
  S-Formylglutathione <=> Formate. S-Formylglutathione + H2O <=> Formate + Glutathione (R00527, EC 3.1.2.12). Catalysed by S-formylglutathione hydrolase: fghA (LC55x_0548).
  Molybdoenzyme molybdenum cofactor <=> Guanylyl molybdenum cofactor. Molybdoenzyme molybdenum cofactor + GTP <=> Guanylyl molybdenum cofactor + Diphosphate (R11581, EC 2.7.7.77). Catalysed by molybdenum cofactor guanylyltransferase: LC55x_2340.
  Molybdoenzyme molybdenum cofactor <=> Cytidylyl molybdenum cofactor. Molybdoenzyme molybdenum cofactor + CTP <=> Cytidylyl molybdenum cofactor + Diphosphate (R11582, EC 2.7.7.76). Catalysed by molybdenum cofactor cytidylyltransferase: LC55x_4720.
  Molybdoenzyme molybdenum cofactor <=> Thio-molybdenum cofactor. Molybdoenzyme molybdenum cofactor + L-Cysteine + Reduced acceptor + H+ <=> Thio-molybdenum cofactor + L-Alanine + H2O + Acceptor (R11583, EC 2.8.1.9). Catalysed by molybdenum cofactor sulfurtransferase: LC55x_5316, LC55x_5356.
  5-Oxoproline <=> L-Glutamate. ATP + 5-Oxoproline + 2 H2O <=> ADP + Orthophosphate + L-Glutamate (R00251, EC 3.5.2.9). Catalysed by 5-oxoprolinase (ATP-hydrolysing) subunit A: LC55x_2072; 5-oxoprolinase (ATP-hydrolysing) subunit C: LC55x_2079.
  Propanoate <=> Propanoyl-CoA. ATP + Propanoate + CoA <=> AMP + Diphosphate + Propanoyl-CoA (R00925, EC 6.2.1.1, 6.2.1.17). Catalysed by acetyl-CoA synthetase: acs; propionyl-CoA synthetase: prpE (LC55x_3895).
  Propanoate <=> Propanoyl phosphate. ATP + Propanoate <=> ADP + Propanoyl phosphate (R01353, EC 2.7.2.1). Catalysed by acetate kinase: LC55x_5377.
  D-Galactosamine 6-phosphate <=> D-Tagatose 6-phosphate. D-Galactosamine 6-phosphate + H2O <=> D-Tagatose 6-phosphate + Ammonia (R08365, EC 3.5.99.-). Catalysed by D-galactosamine 6-phosphate deaminase/isomerase: LC55x_1551.
  D-Tagatose 6-phosphate <=> D-Tagatose 1,6-bisphosphate. D-Tagatose 6-phosphate + ATP <=> D-Tagatose 1,6-bisphosphate + ADP (R03236, EC 2.7.1.11). Catalysed by ATP-dependent phosphofructokinase / diphosphate-dependent phosphofructokinase: LC55x_0968.
  D-Tagatose 1,6-bisphosphate <=> D-Glyceraldehyde 3-phosphate. D-Tagatose 1,6-bisphosphate <=> Glycerone phosphate + D-Glyceraldehyde 3-phosphate (R01069, EC 4.1.2.40). Catalysed by D-tagatose-1,6-bisphosphate aldolase subunit GatZ/KbaZ: LC55x_1549.
  myo-Inositol 4-phosphate <=> myo-Inositol. myo-Inositol 4-phosphate + H2O <=> myo-Inositol + Orthophosphate (R01186, EC 3.1.3.25). Catalysed by myo-inositol-1(or 4)-monophosphatase: LC55x_1730.
  Agmatine <=> N-Carbamoylputrescine. Agmatine + H2O <=> N-Carbamoylputrescine + Ammonia (R01416, EC 3.5.3.12). Catalysed by agmatine deiminase: LC55x_0630.
  N-Carbamoylputrescine <=> Putrescine. N-Carbamoylputrescine + H2O <=> Putrescine + CO2 + Ammonia (R01152, EC 3.5.1.53). Catalysed by N-carbamoylputrescine amidase: LC55x_2311.
  Putrescine <=> N-Acetylputrescine. Acetyl-CoA + Putrescine <=> CoA + N-Acetylputrescine (R01154, EC 2.3.1.57). Catalysed by diamine N-acetyltransferase: LC55x_3751.
  3,4-Dihydroxymandelaldehyde <=> 3,4-Dihydroxyphenylethyleneglycol. 3,4-Dihydroxyphenylethyleneglycol + NAD+ <=> 3,4-Dihydroxymandelaldehyde + NADH + H+ (R04880, EC 1.1.1.1). Catalysed by S-(hydroxymethyl)glutathione dehydrogenase / alcohol dehydrogenase: LC55x_0547; alcohol dehydrogenase, propanol-preferring: adhT.
  Creatinine <=> N-Methylhydantoin. Creatinine + H2O <=> N-Methylhydantoin + Ammonia (R02922, EC 3.5.4.21). Catalysed by cytosine/creatinine deaminase: LC55x_4679.
  L-Glutamate 5-semialdehyde <=> L-Glutamate. L-Glutamate 5-semialdehyde + NAD+ + H2O <=> L-Glutamate + NADH + H+ (R00245, EC 1.2.1.88). Catalysed by RHH-type transcriptional regulator, proline utilization regulon repressor / proline dehydrogenase / delta 1-pyrroline-5-carboxylate dehydrogenase: LC55x_0479.
  3'-Phosphoadenylyl sulfate <=> Adenylyl sulfate. 3'-Phosphoadenylyl sulfate + H2O <=> Adenylyl sulfate + Orthophosphate (R00508, EC 3.1.3.7). Catalysed by 3'(2'), 5'-bisphosphate nucleotidase: cysQ (LC55x_4128).
  Lactose <=> alpha-D-Glucose + D-Galactose. Lactose + H2O <=> alpha-D-Glucose + D-Galactose (R01678, EC 3.2.1.23). Catalysed by beta-galactosidase: LC55x_2857.
  Raffinose <=> Sucrose. Raffinose + H2O <=> D-Galactose + Sucrose (R01103, EC 3.2.1.22). Catalysed by alpha-galactosidase: LC55x_2847.
  Melibiose <=> D-Glucose. Melibiose + H2O <=> D-Galactose + D-Glucose (R01101, EC 3.2.1.22). Catalysed by alpha-galactosidase: LC55x_2847.
  D-Gal alpha 1->6D-Gal alpha 1->6D-Glucose <=> D-Galactose. D-Gal alpha 1->6D-Gal alpha 1->6D-Glucose + H2O <=> D-Galactose + Melibiose (R05549, EC 3.2.1.22). Catalysed by alpha-galactosidase: LC55x_2847.
  Raffinose <=> Stachyose. Stachyose + H2O <=> Raffinose + D-Galactose (R03634, EC 3.2.1.22). Catalysed by alpha-galactosidase: LC55x_2847.
  sn-Glycerol 3-phosphate <=> Glycerone phosphate. sn-Glycerol 3-phosphate + NAD+ <=> Glycerone phosphate + NADH + H+ (R00842, EC 1.1.1.94). Catalysed by glycerol-3-phosphate dehydrogenase (NAD(P)+): gpsA (LC55x_0322).
  sn-Glycerol 3-phosphate <=> Glycerone phosphate. sn-Glycerol 3-phosphate + NADP+ <=> Glycerone phosphate + NADPH + H+ (R00844, EC 1.1.1.94). Catalysed by glycerol-3-phosphate dehydrogenase (NAD(P)+): gpsA.
  sn-Glycerol 3-phosphate <=> Glycerol. ATP + Glycerol <=> ADP + sn-Glycerol 3-phosphate (R00847, EC 2.7.1.30). Catalysed by glycerol kinase: glpK (LC55x_0923).
  sn-Glycerol 3-phosphate <=> Glycerone phosphate. sn-Glycerol 3-phosphate + FAD <=> Glycerone phosphate + FADH2 (R00848, EC 1.1.5.3). Catalysed by glycerol-3-phosphate dehydrogenase: LC55x_0926.
  sn-Glycerol 3-phosphate <=> 1-Acyl-sn-glycerol 3-phosphate. Acyl phosphate + sn-Glycerol 3-phosphate <=> 1-Acyl-sn-glycerol 3-phosphate + Orthophosphate (R12241, EC 2.3.1.275). Catalysed by acyl phosphate:glycerol-3-phosphate acyltransferase: plsY (LC55x_4465).
  1-Organyl-2-lyso-sn-glycero-3-phosphocholine <=> 1-Radyl-2-acyl-sn-glycero-3-phosphocholine. 1-Radyl-2-acyl-sn-glycero-3-phosphocholine + H2O <=> 1-Organyl-2-lyso-sn-glycero-3-phosphocholine + Carboxylate (R07387, EC 3.1.1.4). Catalysed by phospholipase A1/A2: LC55x_2154.
  1,2-Diacyl-sn-glycerol <=> Phosphatidate. ATP + 1,2-Diacyl-sn-glycerol <=> ADP + Phosphatidate (R02240, EC 2.7.1.107). Catalysed by diacylglycerol kinase (ATP): dgkA (LC55x_4110).
  1,2-Diacyl-sn-glycerol <=> 1,2-Diacyl-3-alpha-D-glucosyl-sn-glycerol. UDP-glucose + 1,2-Diacyl-sn-glycerol <=> UDP + 1,2-Diacyl-3-alpha-D-glucosyl-sn-glycerol (R10850, EC 2.4.1.337). Catalysed by 1,2-diacylglycerol 3-alpha-glucosyltransferase: LC55x_3094.
  N-Acetyl-D-glucosamine 6-phosphate <=> D-Glucosamine 6-phosphate. N-Acetyl-D-glucosamine 6-phosphate + H2O <=> D-Glucosamine 6-phosphate + Acetate (R02059, EC 3.5.1.25). Catalysed by N-acetylglucosamine-6-phosphate deacetylase: nagA (LC55x_0148), nagA (LC55x_1547).
  N-Acetyl-D-glucosamine 6-phosphate <=> N-Acetyl-D-mannosamine 6-phosphate (R02087, EC 5.1.3.9). Catalysed by N-acylglucosamine-6-phosphate 2-epimerase: LC55x_4962.
  3-(Methylthio)propanoate <=> 1,2-Dihydroxy-5-(methylthio)pent-1-en-3-one. 1,2-Dihydroxy-5-(methylthio)pent-1-en-3-one + Oxygen <=> 3-(Methylthio)propanoate + Formate + CO (R07363, EC 1.13.11.53). Catalysed by 1,2-dihydroxy-3-keto-5-methylthiopentene dioxygenase: mtnD.
  Phytic acid <=> D-myo-Inositol 1,2,4,5,6-pentakisphosphate. Phytic acid + H2O <=> D-myo-Inositol 1,2,4,5,6-pentakisphosphate + Orthophosphate (R03371, EC 3.1.3.8). Catalysed by 3-phytase: LC55x_1244, LC55x_5053.
  Lactosylceramide <=> Globotriaosylceramide. H2O + Globotriaosylceramide <=> D-Galactose + Lactosylceramide (R05961, EC 3.2.1.22). Catalysed by alpha-galactosidase: LC55x_2847.
  Globotriaosylceramide <=> Globoside. H2O + Globoside <=> N-Acetyl-D-galactosamine + Globotriaosylceramide (R05963, EC 3.2.1.52). Catalysed by hexosaminidase: LC55x_0185, LC55x_2494.
  GM3 <=> GM2. GM2 + H2O <=> GM3 + N-Acetyl-D-galactosamine (R06004, EC 3.2.1.52). Catalysed by hexosaminidase: LC55x_0185, LC55x_2494.
  Pectate <=> 4-(4-Deoxy-alpha-D-gluc-4-enuronosyl)-D-galacturonate. Pectate <=> 4-(4-Deoxy-alpha-D-gluc-4-enuronosyl)-D-galacturonate + Pectate (R02361, EC 4.2.2.2). Catalysed by pectate lyase: LC55x_1516; pectate lyase: LC55x_1518.
  5-Dehydro-4-deoxy-D-glucuronate <=> (4S)-4,6-Dihydroxy-2,5-dioxohexanoate (R04383, EC 5.3.1.17). Catalysed by 4-deoxy-L-threo-5-hexosulose-uronate ketol-isomerase: LC55x_1523.
  CDP-diacylglycerol <=> Phosphatidylglycerophosphate. CDP-diacylglycerol + sn-Glycerol 3-phosphate <=> CMP + Phosphatidylglycerophosphate (R01801, EC 2.7.8.5). Catalysed by CDP-diacylglycerol---glycerol-3-phosphate 3-phosphatidyltransferase: pgsA (LC55x_2190).
  Cardiolipin <=> Phosphatidylglycerol. 2 Phosphatidylglycerol <=> Cardiolipin + Glycerol (R07390, EC 2.7.8.-). Catalysed by cardiolipin synthase A/B: cls (LC55x_0016), LC55x_1538.
  Cardiolipin <=> Phosphatidylglycerol. Phosphatidylglycerol + Phosphatidylethanolamine <=> Cardiolipin + Ethanolamine (R11062, EC 2.7.8.-). Catalysed by cardiolipin synthase C: LC55x_0162.
  D-Glucose 6-phosphate <=> D-Glucose. ATP + D-Glucose <=> ADP + D-Glucose 6-phosphate (R00299, EC 2.7.1.2). Catalysed by glucokinase: LC55x_0187, glk.
  D-Glucose 6-phosphate <=> D-Fructose 6-phosphate (R00771, EC 5.3.1.9). Catalysed by glucose-6-phosphate isomerase: pgi.
  Lactosylceramide <=> Glucosylceramide. Lactosylceramide + H2O <=> Glucosylceramide + D-Galactose (R03355, EC 3.2.1.23). Catalysed by beta-galactosidase: LC55x_2857.
